Organism: Homo sapiens

Associated metabolites
PC(P-16:0/18:3(9,11,15)-OH(13)); PC(P-16:0/20:3(5Z,11Z,14Z)-O(8,9)); PC(P-16:0/20:3(5Z,8Z,11Z)-O(14R,15S)); PC(P-16:0/20:3(5Z,8Z,14Z)-O(11S,12R)); PC(P-16:0/20:3(6,8,11)-OH(5)); PC(P-16:0/20:3(8Z,11Z,14Z)-2OH(5,6)); PC(P-16:0/20:3(8Z,11Z,14Z)-O(5,6)); PC(P-16:0/20:4(5E,8Z,12Z,14Z)-OH(11R)); PC(P-16:0/20:4(5Z,7E,11Z,14Z)-OH(9)); PC(P-16:0/20:4(5Z,8Z,10E,14Z)-OH(12S)); PC(P-16:0/20:4(5Z,8Z,11Z,13E)+=O(15)); PC(P-16:0/20:4(5Z,8Z,11Z,13E)-OH(15S)); PC(P-16:0/20:4(5Z,8Z,11Z,14Z)-OH(16R)); PC(P-16:0/20:4(5Z,8Z,11Z,14Z)-OH(17)); PC(P-16:0/20:4(5Z,8Z,11Z,14Z)-OH(18R)); PC(P-16:0/20:4(5Z,8Z,11Z,14Z)-OH(19S)); PC(P-16:0/20:4(5Z,8Z,11Z,14Z)-OH(20)); PC(P-16:0/20:4(6E,8Z,11Z,13E)-2OH(5S,15S)); PC(P-16:0/20:4(6E,8Z,11Z,14Z)+=O(5)); PC(P-16:0/20:4(6E,8Z,11Z,14Z)-OH(5S)); PC(P-16:0/20:4(6Z,8E,10E,14Z)-2OH(5S,12R)); PC(P-16:0/20:4(7E,9E,11Z,13E)-3OH(5S,6R,15S)); PC(P-16:0/20:4(8Z,11Z,14Z,17Z)-2OH(5S,6R)); PC(P-16:0/20:5(5Z,8Z,10E,14Z,17Z)-OH(12)); PC(P-16:0/20:5(5Z,8Z,11Z,14Z,16E)-OH(18)); PC(P-16:0/20:5(5Z,8Z,11Z,14Z,16E)-OH(18R)); PC(P-16:0/20:5(6E,8Z,11Z,14Z,17Z)-OH(5)); PC(P-16:0/20:5(7Z,9Z,11E,13E,17Z)-3OH(5,6,15)); PC(P-16:0/22:5(4Z,7Z,10Z,13Z,19Z)-O(16,17)); PC(P-16:0/22:6(4Z,7Z,10Z,12E,16Z,19Z)-OH(14)); PC(P-16:0/22:6(4Z,7Z,10Z,13E,15E,19Z)-OH(17)); PC(P-16:0/22:6(4Z,7Z,11E,13Z,15E,19Z)-2OH(10S,17)); PC(P-16:0/22:6(4Z,8Z,10Z,13Z,16Z,19Z)-OH(7)); PC(P-16:0/22:6(5Z,7Z,10Z,13Z,16Z,19Z)-OH(4)); PC(P-16:0/22:6(5Z,8E,10Z,13Z,15E,19Z)-2OH(7S, 17S)); PC(P-16:0/5-iso PGF2VI); PC(P-16:0/6 keto-PGF1alpha); PC(P-16:0/LTE4); PC(P-16:0/P-16:0); PC(P-16:0/P-18:1(11Z)); PC(P-16:0/P-18:1(9Z)); PC(P-16:0/PGD1); PC(P-16:0/PGD2); PC(P-16:0/PGE1); PC(P-16:0/PGE2); PC(P-16:0/PGF1alpha); PC(P-16:0/PGF2alpha); PC(P-16:0/PGJ2); PC(P-16:0/TXB2); PC(P-18:0/18:1(12Z)-2OH(9,10)); PC(P-18:0/18:1(12Z)-O(9S,10R)); PC(P-18:0/18:1(9Z)-O(12,13)); PC(P-18:0/18:2(10E,12Z)+=O(9)); PC(P-18:0/18:2(9Z,11E)+=O(13)); PC(P-18:0/18:3(10,12,15)-OH(9)); PC(P-18:0/18:3(9,11,15)-OH(13)); PC(P-18:0/20:3(5Z,11Z,14Z)-O(8,9)); PC(P-18:0/20:3(5Z,8Z,11Z)-O(14R,15S)); PC(P-18:0/20:3(5Z,8Z,14Z)-O(11S,12R)); PC(P-18:0/20:3(6,8,11)-OH(5)); PC(P-18:0/20:3(8Z,11Z,14Z)-2OH(5,6)); PC(P-18:0/20:3(8Z,11Z,14Z)-O(5,6)); PC(P-18:0/20:4(5E,8Z,12Z,14Z)-OH(11R)); PC(P-18:0/20:4(5Z,7E,11Z,14Z)-OH(9)); PC(P-18:0/20:4(5Z,8Z,10E,14Z)-OH(12S)); PC(P-18:0/20:4(5Z,8Z,11Z,13E)+=O(15)); PC(P-18:0/20:4(5Z,8Z,11Z,13E)-OH(15S)); PC(P-18:0/20:4(5Z,8Z,11Z,14Z)-OH(16R)); PC(P-18:0/20:4(5Z,8Z,11Z,14Z)-OH(17)); PC(P-18:0/20:4(5Z,8Z,11Z,14Z)-OH(18R)); PC(P-18:0/20:4(5Z,8Z,11Z,14Z)-OH(19S)); PC(P-18:0/20:4(5Z,8Z,11Z,14Z)-OH(20)); PC(P-18:0/20:4(6E,8Z,11Z,13E)-2OH(5S,15S)); PC(P-18:0/20:4(6E,8Z,11Z,14Z)+=O(5)); PC(P-18:0/20:4(6E,8Z,11Z,14Z)-OH(5S)); PC(P-18:0/20:4(6Z,8E,10E,14Z)-2OH(5S,12R)); PC(P-18:0/20:4(7E,9E,11Z,13E)-3OH(5S,6R,15S)); PC(P-18:0/20:4(8Z,11Z,14Z,17Z)-2OH(5S,6R)); PC(P-18:0/20:5(5Z,8Z,10E,14Z,17Z)-OH(12)); PC(P-18:0/20:5(5Z,8Z,11Z,14Z,16E)-OH(18)); PC(P-18:0/20:5(5Z,8Z,11Z,14Z,16E)-OH(18R)); PC(P-18:0/20:5(6E,8Z,11Z,14Z,17Z)-OH(5)); PC(P-18:0/20:5(7Z,9Z,11E,13E,17Z)-3OH(5,6,15)); PC(P-18:0/22:5(4Z,7Z,10Z,13Z,19Z)-O(16,17)); PC(P-18:0/22:6(4Z,7Z,10Z,12E,16Z,19Z)-OH(14)); PC(P-18:0/22:6(4Z,7Z,10Z,13E,15E,19Z)-OH(17)); PC(P-18:0/22:6(4Z,7Z,11E,13Z,15E,19Z)-2OH(10S,17)); PC(P-18:0/22:6(4Z,8Z,10Z,13Z,16Z,19Z)-OH(7)); PC(P-18:0/22:6(5Z,7Z,10Z,13Z,16Z,19Z)-OH(4)); PC(P-18:0/22:6(5Z,8E,10Z,13Z,15E,19Z)-2OH(7S, 17S)); PC(P-18:0/5-iso PGF2VI); PC(P-18:0/6 keto-PGF1alpha); PC(P-18:0/LTE4); PC(P-18:0/P-18:1(11Z)); PC(P-18:0/P-18:1(9Z)); PC(P-18:0/PGD1); PC(P-18:0/PGD2); PC(P-18:0/PGE1); PC(P-18:0/PGE2); PC(P-18:0/PGF1alpha); PC(P-18:0/PGF2alpha); PC(P-18:0/PGJ2); PC(P-18:0/TXB2); PC(P-18:1(11Z)/18:1(12Z)-2OH(9,10)); PC(P-18:1(11Z)/18:1(12Z)-O(9S,10R)); PC(P-18:1(11Z)/18:1(9Z)-O(12,13)); PC(P-18:1(11Z)/18:2(10E,12Z)+=O(9)); PC(P-18:1(11Z)/18:2(9Z,11E)+=O(13)); PC(P-18:1(11Z)/18:3(10,12,15)-OH(9)); PC(P-18:1(11Z)/18:3(9,11,15)-OH(13)); PC(P-18:1(11Z)/20:3(5Z,11Z,14Z)-O(8,9)); PC(P-18:1(11Z)/20:3(5Z,8Z,11Z)-O(14R,15S)); PC(P-18:1(11Z)/20:3(5Z,8Z,14Z)-O(11S,12R)); PC(P-18:1(11Z)/20:3(6,8,11)-OH(5)); PC(P-18:1(11Z)/20:3(8Z,11Z,14Z)-2OH(5,6)); PC(P-18:1(11Z)/20:3(8Z,11Z,14Z)-O(5,6)); PC(P-18:1(11Z)/20:4(5E,8Z,12Z,14Z)-OH(11R)); PC(P-18:1(11Z)/20:4(5Z,7E,11Z,14Z)-OH(9)); PC(P-18:1(11Z)/20:4(5Z,8Z,10E,14Z)-OH(12S)); PC(P-18:1(11Z)/20:4(5Z,8Z,11Z,13E)+=O(15)); PC(P-18:1(11Z)/20:4(5Z,8Z,11Z,13E)-OH(15S)); PC(P-18:1(11Z)/20:4(5Z,8Z,11Z,14Z)-OH(16R)); PC(P-18:1(11Z)/20:4(5Z,8Z,11Z,14Z)-OH(17)); PC(P-18:1(11Z)/20:4(5Z,8Z,11Z,14Z)-OH(18R)); PC(P-18:1(11Z)/20:4(5Z,8Z,11Z,14Z)-OH(19S)); PC(P-18:1(11Z)/20:4(5Z,8Z,11Z,14Z)-OH(20)); PC(P-18:1(11Z)/20:4(6E,8Z,11Z,13E)-2OH(5S,15S)); PC(P-18:1(11Z)/20:4(6E,8Z,11Z,14Z)+=O(5)); PC(P-18:1(11Z)/20:4(6E,8Z,11Z,14Z)-OH(5S)); PC(P-18:1(11Z)/20:4(6Z,8E,10E,14Z)-2OH(5S,12R)); PC(P-18:1(11Z)/20:4(7E,9E,11Z,13E)-3OH(5S,6R,15S)); PC(P-18:1(11Z)/20:4(8Z,11Z,14Z,17Z)-2OH(5S,6R)); PC(P-18:1(11Z)/20:5(5Z,8Z,10E,14Z,17Z)-OH(12)); PC(P-18:1(11Z)/20:5(5Z,8Z,11Z,14Z,16E)-OH(18)); PC(P-18:1(11Z)/20:5(5Z,8Z,11Z,14Z,16E)-OH(18R)); PC(P-18:1(11Z)/20:5(6E,8Z,11Z,14Z,17Z)-OH(5)); PC(P-18:1(11Z)/20:5(7Z,9Z,11E,13E,17Z)-3OH(5,6,15)); PC(P-18:1(11Z)/22:5(4Z,7Z,10Z,13Z,19Z)-O(16,17)); PC(P-18:1(11Z)/22:6(4Z,7Z,10Z,12E,16Z,19Z)-OH(14)); PC(P-18:1(11Z)/22:6(4Z,7Z,10Z,13E,15E,19Z)-OH(17)); PC(P-18:1(11Z)/22:6(4Z,7Z,11E,13Z,15E,19Z)-2OH(10S,17)); PC(P-18:1(11Z)/22:6(4Z,8Z,10Z,13Z,16Z,19Z)-OH(7)); PC(P-18:1(11Z)/22:6(5Z,7Z,10Z,13Z,16Z,19Z)-OH(4)); PC(P-18:1(11Z)/22:6(5Z,8E,10Z,13Z,15E,19Z)-2OH(7S, 17S)); PC(P-18:1(11Z)/5-iso PGF2VI); PC(P-18:1(11Z)/6 keto-PGF1alpha); PC(P-18:1(11Z)/LTE4); PC(P-18:1(11Z)/P-16:0); PC(P-18:1(11Z)/P-18:0); PC(P-18:1(11Z)/P-18:1(11Z)); PC(P-18:1(11Z)/P-18:1(9Z)); PC(P-18:1(11Z)/PGD1); PC(P-18:1(11Z)/PGD2); PC(P-18:1(11Z)/PGE1); PC(P-18:1(11Z)/PGE2); PC(P-18:1(11Z)/PGF1alpha); PC(P-18:1(11Z)/PGF2alpha); PC(P-18:1(11Z)/PGJ2); PC(P-18:1(11Z)/TXB2); PC(P-18:1(9Z)/18:1(12Z)-2OH(9,10)); PC(P-18:1(9Z)/18:1(12Z)-O(9S,10R)); PC(P-18:1(9Z)/18:1(9Z)-O(12,13)); PC(P-18:1(9Z)/18:2(10E,12Z)+=O(9)); PC(P-18:1(9Z)/18:2(9Z,11E)+=O(13)); PC(P-18:1(9Z)/18:3(10,12,15)-OH(9)); PC(P-18:1(9Z)/18:3(9,11,15)-OH(13)); PC(P-18:1(9Z)/20:3(5Z,11Z,14Z)-O(8,9)); PC(P-18:1(9Z)/20:3(5Z,8Z,11Z)-O(14R,15S)); PC(P-18:1(9Z)/20:3(5Z,8Z,14Z)-O(11S,12R)); PC(P-18:1(9Z)/20:3(6,8,11)-OH(5)); PC(P-18:1(9Z)/20:3(8Z,11Z,14Z)-2OH(5,6)); PC(P-18:1(9Z)/20:3(8Z,11Z,14Z)-O(5,6)); PC(P-18:1(9Z)/20:4(5E,8Z,12Z,14Z)-OH(11R)); PC(P-18:1(9Z)/20:4(5Z,7E,11Z,14Z)-OH(9)); PC(P-18:1(9Z)/20:4(5Z,8Z,10E,14Z)-OH(12S)); PC(P-18:1(9Z)/20:4(5Z,8Z,11Z,13E)+=O(15)); PC(P-18:1(9Z)/20:4(5Z,8Z,11Z,13E)-OH(15S)); PC(P-18:1(9Z)/20:4(5Z,8Z,11Z,14Z)-OH(16R)); PC(P-18:1(9Z)/20:4(5Z,8Z,11Z,14Z)-OH(17)); PC(P-18:1(9Z)/20:4(5Z,8Z,11Z,14Z)-OH(18R)); PC(P-18:1(9Z)/20:4(5Z,8Z,11Z,14Z)-OH(19S)); PC(P-18:1(9Z)/20:4(5Z,8Z,11Z,14Z)-OH(20)); PC(P-18:1(9Z)/20:4(6E,8Z,11Z,13E)-2OH(5S,15S)); PC(P-18:1(9Z)/20:4(6E,8Z,11Z,14Z)+=O(5)); PC(P-18:1(9Z)/20:4(6E,8Z,11Z,14Z)-OH(5S)); PC(P-18:1(9Z)/20:4(6Z,8E,10E,14Z)-2OH(5S,12R)); PC(P-18:1(9Z)/20:4(7E,9E,11Z,13E)-3OH(5S,6R,15S)); PC(P-18:1(9Z)/20:4(8Z,11Z,14Z,17Z)-2OH(5S,6R)); PC(P-18:1(9Z)/20:5(5Z,8Z,10E,14Z,17Z)-OH(12)); PC(P-18:1(9Z)/20:5(5Z,8Z,11Z,14Z,16E)-OH(18)); PC(P-18:1(9Z)/20:5(5Z,8Z,11Z,14Z,16E)-OH(18R)); PC(P-18:1(9Z)/20:5(6E,8Z,11Z,14Z,17Z)-OH(5)); PC(P-18:1(9Z)/20:5(7Z,9Z,11E,13E,17Z)-3OH(5,6,15)); PC(P-18:1(9Z)/22:5(4Z,7Z,10Z,13Z,19Z)-O(16,17)); PC(P-18:1(9Z)/22:6(4Z,7Z,10Z,12E,16Z,19Z)-OH(14)); PC(P-18:1(9Z)/22:6(4Z,7Z,10Z,13E,15E,19Z)-OH(17)); PC(P-18:1(9Z)/22:6(4Z,7Z,11E,13Z,15E,19Z)-2OH(10S,17)); PC(P-18:1(9Z)/22:6(4Z,8Z,10Z,13Z,16Z,19Z)-OH(7)); PC(P-18:1(9Z)/22:6(5Z,7Z,10Z,13Z,16Z,19Z)-OH(4)); PC(P-18:1(9Z)/22:6(5Z,8E,10Z,13Z,15E,19Z)-2OH(7S, 17S)); PC(P-18:1(9Z)/5-iso PGF2VI); PC(P-18:1(9Z)/6 keto-PGF1alpha); PC(P-18:1(9Z)/LTE4); PC(P-18:1(9Z)/P-16:0); PC(P-18:1(9Z)/P-18:0); PC(P-18:1(9Z)/P-18:1(11Z)); PC(P-18:1(9Z)/P-18:1(9Z)); PC(P-18:1(9Z)/PGD1); PC(P-18:1(9Z)/PGD2); PC(P-18:1(9Z)/PGE1); PC(P-18:1(9Z)/PGE2); PC(P-18:1(9Z)/PGF1alpha); PC(P-18:1(9Z)/PGF2alpha); PC(P-18:1(9Z)/PGJ2); PC(P-18:1(9Z)/TXB2); PC(PGD1/14:0); PC(PGD1/14:1(9Z)); PC(PGD1/16:0); PC(PGD1/16:1(9Z)); PC(PGD1/17:0); PC(PGD1/18:0); PC(PGD1/18:1(11Z)); PC(PGD1/18:1(9Z)); PC(PGD1/18:2(9Z,12Z)); PC(PGD1/18:3(6Z,9Z,12Z)); PC(PGD1/18:3(9Z,12Z,15Z)); PC(PGD1/18:4(6Z,9Z,12Z,15Z)); PC(PGD1/20:0); PC(PGD1/20:1(11Z)); PC(PGD1/20:2(11Z,14Z)); PC(PGD1/20:3(5Z,8Z,11Z)); PC(PGD1/20:3(8Z,11Z,14Z)); PC(PGD1/20:4(5Z,8Z,11Z,14Z)); PC(PGD1/20:4(8Z,11Z,14Z,17Z)); PC(PGD1/20:5(5Z,8Z,11Z,14Z,17Z)); PC(PGD1/22:0); PC(PGD1/22:1(13Z)); PC(PGD1/22:2(13Z,16Z)); PC(PGD1/22:3(10Z,13Z,16Z)); PC(PGD1/22:4(7Z,10Z,13Z,16Z)); PC(PGD1/22:5(4Z,7Z,10Z,13Z,16Z)); PC(PGD1/22:5(7Z,10Z,13Z,16Z,19Z)); PC(PGD1/22:6(4Z,7Z,10Z,13Z,16Z,19Z)); PC(PGD1/24:0); PC(PGD1/24:1(15Z)); PC(PGD1/2:0); PC(PGD1/DiMe(11,3)); PC(PGD1/DiMe(11,5)); PC(PGD1/DiMe(13,5)); PC(PGD1/DiMe(9,3)); PC(PGD1/DiMe(9,5)); PC(PGD1/P-16:0); PC(PGD1/P-18:0); PC(PGD1/P-18:1(11Z)); PC(PGD1/P-18:1(9Z)); PC(PGD2/14:0); PC(PGD2/14:1(9Z)); PC(PGD2/15:0); PC(PGD2/16:0); PC(PGD2/16:1(9Z)); PC(PGD2/17:0); PC(PGD2/18:0); PC(PGD2/18:1(11Z)); PC(PGD2/18:1(9Z)); PC(PGD2/18:2(9Z,12Z)); PC(PGD2/18:3(6Z,9Z,12Z)); PC(PGD2/18:3(9Z,12Z,15Z)); PC(PGD2/18:4(6Z,9Z,12Z,15Z)); PC(PGD2/20:0); PC(PGD2/20:1(11Z)); PC(PGD2/20:2(11Z,14Z)); PC(PGD2/20:3(5Z,8Z,11Z)); PC(PGD2/20:3(8Z,11Z,14Z)); PC(PGD2/20:4(5Z,8Z,11Z,14Z)); PC(PGD2/20:4(8Z,11Z,14Z,17Z)); PC(PGD2/20:5(5Z,8Z,11Z,14Z,17Z)); PC(PGD2/22:0); PC(PGD2/22:1(13Z)); PC(PGD2/22:2(13Z,16Z)); PC(PGD2/22:3(10Z,13Z,16Z)); PC(PGD2/22:4(7Z,10Z,13Z,16Z)); PC(PGD2/22:5(4Z,7Z,10Z,13Z,16Z)); PC(PGD2/22:5(7Z,10Z,13Z,16Z,19Z)); PC(PGD2/22:6(4Z,7Z,10Z,13Z,16Z,19Z)); PC(PGD2/24:0); PC(PGD2/24:1(15Z)); PC(PGD2/2:0); PC(PGD2/DiMe(11,3)); PC(PGD2/DiMe(11,5)); PC(PGD2/DiMe(13,5)); PC(PGD2/DiMe(9,3)); PC(PGD2/DiMe(9,5)); PC(PGD2/P-16:0); PC(PGD2/P-18:0); PC(PGD2/P-18:1(11Z)); PC(PGD2/P-18:1(9Z)); PC(PGE1/14:0); PC(PGE1/14:1(9Z)); PC(PGE1/15:0); PC(PGE1/16:0); PC(PGE1/16:1(9Z)); PC(PGE1/17:0); PC(PGE1/18:0); PC(PGE1/18:1(11Z)); PC(PGE1/18:1(9Z)); PC(PGE1/18:2(9Z,12Z)); PC(PGE1/18:3(6Z,9Z,12Z)); PC(PGE1/18:3(9Z,12Z,15Z)); PC(PGE1/18:4(6Z,9Z,12Z,15Z)); PC(PGE1/20:0); PC(PGE1/20:1(11Z)); PC(PGE1/20:2(11Z,14Z)); PC(PGE1/20:3(5Z,8Z,11Z)); PC(PGE1/20:3(8Z,11Z,14Z)); PC(PGE1/20:4(5Z,8Z,11Z,14Z)); PC(PGE1/20:4(8Z,11Z,14Z,17Z)); PC(PGE1/20:5(5Z,8Z,11Z,14Z,17Z)); PC(PGE1/22:0); PC(PGE1/22:1(13Z)); PC(PGE1/22:2(13Z,16Z)); PC(PGE1/22:3(10Z,13Z,16Z)); PC(PGE1/22:4(7Z,10Z,13Z,16Z)); PC(PGE1/22:5(4Z,7Z,10Z,13Z,16Z)); PC(PGE1/22:5(7Z,10Z,13Z,16Z,19Z)); PC(PGE1/22:6(4Z,7Z,10Z,13Z,16Z,19Z)); PC(PGE1/24:0); PC(PGE1/24:1(15Z)); PC(PGE1/2:0); PC(PGE1/DiMe(11,3)); PC(PGE1/DiMe(11,5)); PC(PGE1/DiMe(13,5)); PC(PGE1/DiMe(9,3)); PC(PGE1/DiMe(9,5)); PC(PGE1/P-16:0); PC(PGE1/P-18:0); PC(PGE1/P-18:1(11Z)); PC(PGE1/P-18:1(9Z)); PC(PGE2/14:0); PC(PGE2/14:1(9Z)); PC(PGE2/15:0); PC(PGE2/16:0); PC(PGE2/16:1(9Z)); PC(PGE2/17:0); PC(PGE2/18:0); PC(PGE2/18:1(11Z)); PC(PGE2/18:1(9Z)); PC(PGE2/18:2(9Z,12Z)); PC(PGE2/18:3(6Z,9Z,12Z)); PC(PGE2/18:3(9Z,12Z,15Z)); PC(PGE2/18:4(6Z,9Z,12Z,15Z)); PC(PGE2/20:0); PC(PGE2/20:1(11Z)); PC(PGE2/20:2(11Z,14Z)); PC(PGE2/20:3(5Z,8Z,11Z)); PC(PGE2/20:3(8Z,11Z,14Z)); PC(PGE2/20:4(5Z,8Z,11Z,14Z)); PC(PGE2/20:4(8Z,11Z,14Z,17Z)); PC(PGE2/20:5(5Z,8Z,11Z,14Z,17Z)); PC(PGE2/22:0); PC(PGE2/22:1(13Z)); PC(PGE2/22:2(13Z,16Z)); PC(PGE2/22:3(10Z,13Z,16Z)); PC(PGE2/22:4(7Z,10Z,13Z,16Z)); PC(PGE2/22:5(4Z,7Z,10Z,13Z,16Z)); PC(PGE2/22:5(7Z,10Z,13Z,16Z,19Z)); PC(PGE2/22:6(4Z,7Z,10Z,13Z,16Z,19Z)); PC(PGE2/24:0); PC(PGE2/24:1(15Z)); PC(PGE2/2:0); PC(PGE2/DiMe(11,3)); PC(PGE2/DiMe(11,5)); PC(PGE2/DiMe(13,5)); PC(PGE2/DiMe(9,3)); PC(PGE2/DiMe(9,5)); PC(PGE2/P-16:0); PC(PGE2/P-18:0); PC(PGE2/P-18:1(11Z)); PC(PGE2/P-18:1(9Z)); PC(PGF1alpha/14:0); PC(PGF1alpha/14:1(9Z)); PC(PGF1alpha/15:0); PC(PGF1alpha/16:0); PC(PGF1alpha/16:1(9Z)); PC(PGF1alpha/17:0); PC(PGF1alpha/18:0); PC(PGF1alpha/18:1(11Z)); PC(PGF1alpha/18:1(9Z)); PC(PGF1alpha/18:2(9Z,12Z)); PC(PGF1alpha/18:3(6Z,9Z,12Z)); PC(PGF1alpha/18:3(9Z,12Z,15Z)); PC(PGF1alpha/18:4(6Z,9Z,12Z,15Z)); PC(PGF1alpha/20:0); PC(PGF1alpha/20:1(11Z)); PC(PGF1alpha/20:2(11Z,14Z)); PC(PGF1alpha/20:3(5Z,8Z,11Z)); PC(PGF1alpha/20:3(8Z,11Z,14Z)); PC(PGF1alpha/20:4(5Z,8Z,11Z,14Z)); PC(PGF1alpha/20:4(8Z,11Z,14Z,17Z)); PC(PGF1alpha/20:5(5Z,8Z,11Z,14Z,17Z)); PC(PGF1alpha/22:0); PC(PGF1alpha/22:1(13Z)); PC(PGF1alpha/22:2(13Z,16Z)); PC(PGF1alpha/22:3(10Z,13Z,16Z)); PC(PGF1alpha/22:4(7Z,10Z,13Z,16Z)); PC(PGF1alpha/22:5(4Z,7Z,10Z,13Z,16Z)); PC(PGF1alpha/22:5(7Z,10Z,13Z,16Z,19Z)); PC(PGF1alpha/22:6(4Z,7Z,10Z,13Z,16Z,19Z)); PC(PGF1alpha/24:0); PC(PGF1alpha/24:1(15Z)); PC(PGF1alpha/2:0); PC(PGF1alpha/DiMe(11,3)); PC(PGF1alpha/DiMe(11,5)); PC(PGF1alpha/DiMe(13,5)); PC(PGF1alpha/DiMe(9,3)); PC(PGF1alpha/DiMe(9,5)); PC(PGF1alpha/P-16:0); PC(PGF1alpha/P-18:0); PC(PGF1alpha/P-18:1(11Z)); PC(PGF1alpha/P-18:1(9Z)); PC(PGF2alpha/14:0); PC(PGF2alpha/14:1(9Z)); PC(PGF2alpha/15:0); PC(PGF2alpha/16:0); PC(PGF2alpha/16:1(9Z)); PC(PGF2alpha/17:0); PC(PGF2alpha/18:0); PC(PGF2alpha/18:1(11Z)); PC(PGF2alpha/18:1(9Z)); PC(PGF2alpha/18:2(9Z,12Z)); PC(PGF2alpha/18:3(6Z,9Z,12Z)); PC(PGF2alpha/18:3(9Z,12Z,15Z)); PC(PGF2alpha/18:4(6Z,9Z,12Z,15Z)); PC(PGF2alpha/20:0); PC(PGF2alpha/20:1(11Z)); PC(PGF2alpha/20:2(11Z,14Z)); PC(PGF2alpha/20:3(5Z,8Z,11Z)); PC(PGF2alpha/20:3(8Z,11Z,14Z)); PC(PGF2alpha/20:4(5Z,8Z,11Z,14Z)); PC(PGF2alpha/20:4(8Z,11Z,14Z,17Z)); PC(PGF2alpha/20:5(5Z,8Z,11Z,14Z,17Z)); PC(PGF2alpha/22:0); PC(PGF2alpha/22:1(13Z)); PC(PGF2alpha/22:2(13Z,16Z)); PC(PGF2alpha/22:3(10Z,13Z,16Z)); PC(PGF2alpha/22:4(7Z,10Z,13Z,16Z)); PC(PGF2alpha/22:5(4Z,7Z,10Z,13Z,16Z)); PC(PGF2alpha/22:5(7Z,10Z,13Z,16Z,19Z)); PC(PGF2alpha/22:6(4Z,7Z,10Z,13Z,16Z,19Z)); PC(PGF2alpha/24:0); PC(PGF2alpha/24:1(15Z)); PC(PGF2alpha/2:0); PC(PGF2alpha/DiMe(11,3)); PC(PGF2alpha/DiMe(11,5)); PC(PGF2alpha/DiMe(13,5)); PC(PGF2alpha/DiMe(9,3)); PC(PGF2alpha/DiMe(9,5)); PC(PGF2alpha/P-16:0); PC(PGF2alpha/P-18:0); PC(PGF2alpha/P-18:1(11Z)); PC(PGF2alpha/P-18:1(9Z)); PC(PGJ2/14:0); PC(PGJ2/14:1(9Z)); PC(PGJ2/15:0); PC(PGJ2/16:0); PC(PGJ2/16:1(9Z)); PC(PGJ2/17:0); PC(PGJ2/18:0); PC(PGJ2/18:1(11Z)); PC(PGJ2/18:1(9Z)); PC(PGJ2/18:2(9Z,12Z)); PC(PGJ2/18:3(6Z,9Z,12Z)); PC(PGJ2/18:3(9Z,12Z,15Z)); PC(PGJ2/18:4(6Z,9Z,12Z,15Z)); PC(PGJ2/20:0); PC(PGJ2/20:1(11Z)); PC(PGJ2/20:2(11Z,14Z)); PC(PGJ2/20:3(5Z,8Z,11Z)); PC(PGJ2/20:3(8Z,11Z,14Z)); PC(PGJ2/20:4(5Z,8Z,11Z,14Z)); PC(PGJ2/20:4(8Z,11Z,14Z,17Z)); PC(PGJ2/20:5(5Z,8Z,11Z,14Z,17Z)); PC(PGJ2/22:0); PC(PGJ2/22:1(13Z)); PC(PGJ2/22:2(13Z,16Z)); PC(PGJ2/22:3(10Z,13Z,16Z)); PC(PGJ2/22:4(7Z,10Z,13Z,16Z)); PC(PGJ2/22:5(4Z,7Z,10Z,13Z,16Z)); PC(PGJ2/22:5(7Z,10Z,13Z,16Z,19Z)); PC(PGJ2/22:6(4Z,7Z,10Z,13Z,16Z,19Z)); PC(PGJ2/24:0); PC(PGJ2/24:1(15Z)); PC(PGJ2/2:0); PC(PGJ2/DiMe(11,3)); PC(PGJ2/DiMe(11,5)); PC(PGJ2/DiMe(13,5)); PC(PGJ2/DiMe(9,3)); PC(PGJ2/DiMe(9,5)); PC(PGJ2/P-16:0); PC(PGJ2/P-18:0); PC(PGJ2/P-18:1(11Z)); PC(PGJ2/P-18:1(9Z)); PC(TXB2/14:0); PC(TXB2/14:1(9Z)); PC(TXB2/15:0); PC(TXB2/16:0); PC(TXB2/16:1(9Z)); PC(TXB2/17:0); PC(TXB2/18:0); PC(TXB2/18:1(11Z)); PC(TXB2/18:1(9Z)); PC(TXB2/18:2(9Z,12Z)); PC(TXB2/18:3(6Z,9Z,12Z)); PC(TXB2/18:3(9Z,12Z,15Z)); PC(TXB2/18:4(6Z,9Z,12Z,15Z)); PC(TXB2/20:0); PC(TXB2/20:1(11Z)); PC(TXB2/20:2(11Z,14Z)); PC(TXB2/20:3(5Z,8Z,11Z)); PC(TXB2/20:3(8Z,11Z,14Z)); PC(TXB2/20:4(5Z,8Z,11Z,14Z)); PC(TXB2/20:4(8Z,11Z,14Z,17Z)); PC(TXB2/20:5(5Z,8Z,11Z,14Z,17Z)); PC(TXB2/22:0); PC(TXB2/22:1(13Z)); PC(TXB2/22:2(13Z,16Z)); PC(TXB2/22:3(10Z,13Z,16Z)); PC(TXB2/22:4(7Z,10Z,13Z,16Z)); PC(TXB2/22:5(4Z,7Z,10Z,13Z,16Z)); PC(TXB2/22:5(7Z,10Z,13Z,16Z,19Z)); PC(TXB2/22:6(4Z,7Z,10Z,13Z,16Z,19Z)); PC(TXB2/24:0); PC(TXB2/24:1(15Z)); PC(TXB2/2:0); PC(TXB2/DiMe(11,3)); PC(TXB2/DiMe(11,5)); PC(TXB2/DiMe(13,5)); PC(TXB2/DiMe(9,3)); PC(TXB2/DiMe(9,5)); PC(TXB2/P-16:0); PC(TXB2/P-18:0); PC(TXB2/P-18:1(11Z)); PC(TXB2/P-18:1(9Z)); PA(10:0/13:0); PA(10:0/17:0); PA(10:0/18:1(12Z)-2OH(9,10)); PA(10:0/18:1(12Z)-O(9S,10R)); PA(10:0/18:1(9Z)-O(12,13)); PA(10:0/18:2(10E,12Z)+=O(9)); PA(10:0/18:2(9Z,11E)+=O(13)); PA(10:0/18:3(10,12,15)-OH(9)); PA(10:0/18:3(9,11,15)-OH(13)); PA(10:0/19:0); PA(10:0/20:3(5Z,11Z,14Z)-O(8,9)); PA(10:0/20:3(5Z,8Z,11Z)-O(14R,15S)); PA(10:0/20:3(5Z,8Z,14Z)-O(11S,12R)); PA(10:0/20:3(6,8,11)-OH(5)); PA(10:0/20:3(8Z,11Z,14Z)-2OH(5,6)); PA(10:0/20:3(8Z,11Z,14Z)-O(5,6)); PA(10:0/20:4(5E,8Z,12Z,14Z)-OH(11R)); PA(10:0/20:4(5Z,7E,11Z,14Z)-OH(9)); PA(10:0/20:4(5Z,8Z,10E,14Z)-OH(12S)); PA(10:0/20:4(5Z,8Z,11Z,13E)+=O(15)); PA(10:0/20:4(5Z,8Z,11Z,13E)-OH(15S)); PA(10:0/20:4(5Z,8Z,11Z,14Z)-OH(16R)); PA(10:0/20:4(5Z,8Z,11Z,14Z)-OH(17)); PA(10:0/20:4(5Z,8Z,11Z,14Z)-OH(18R)); PA(10:0/20:4(5Z,8Z,11Z,14Z)-OH(19S)); PA(10:0/20:4(5Z,8Z,11Z,14Z)-OH(20)); PA(10:0/20:4(6E,8Z,11Z,13E)-2OH(5S,15S)); PA(10:0/20:4(6E,8Z,11Z,14Z)+=O(5)); PA(10:0/20:4(6E,8Z,11Z,14Z)-OH(5S)); PA(10:0/20:4(6Z,8E,10E,14Z)-2OH(5S,12R)); PA(10:0/20:4(7E,9E,11Z,13E)-3OH(5S,6R,15S)); PA(10:0/20:4(8Z,11Z,14Z,17Z)-2OH(5S,6R)); PA(10:0/20:5(5Z,8Z,10E,14Z,17Z)-OH(12)); PA(10:0/20:5(5Z,8Z,11Z,14Z,16E)-OH(18)); PA(10:0/20:5(5Z,8Z,11Z,14Z,16E)-OH(18R)); PA(10:0/20:5(6E,8Z,11Z,14Z,17Z)-OH(5)); PA(10:0/20:5(7Z,9Z,11E,13E,17Z)-3OH(5,6,15)); PA(10:0/21:0); PA(10:0/22:0); PA(10:0/22:5(4Z,7Z,10Z,13Z,19Z)-O(16,17)); PA(10:0/22:6(4Z,7Z,10Z,12E,16Z,19Z)-OH(14)); PA(10:0/22:6(4Z,7Z,10Z,13E,15E,19Z)-OH(17)); PA(10:0/22:6(4Z,7Z,11E,13Z,15E,19Z)-2OH(10S,17)); PA(10:0/22:6(4Z,8Z,10Z,13Z,16Z,19Z)-OH(7)); PA(10:0/22:6(5Z,7Z,10Z,13Z,16Z,19Z)-OH(4)); PA(10:0/22:6(5Z,8E,10Z,13Z,15E,19Z)-2OH(7S, 17S)); PA(10:0/5-iso PGF2VI); PA(10:0/6 keto-PGF1alpha); PA(10:0/8:0); PA(10:0/a-13:0); PA(10:0/a-15:0); PA(10:0/a-17:0); PA(10:0/a-21:0); PA(10:0/a-25:0); PA(10:0/i-12:0); PA(10:0/i-13:0); PA(10:0/i-14:0); PA(10:0/i-15:0); PA(10:0/i-16:0); PA(10:0/i-17:0); PA(10:0/i-18:0); PA(10:0/i-19:0); PA(10:0/i-20:0); PA(10:0/i-21:0); PA(10:0/i-22:0); PA(10:0/i-24:0); PA(10:0/LTE4); PA(10:0/PGD1); PA(10:0/PGD2); PA(10:0/PGE1); PA(10:0/PGE2); PA(10:0/PGF1alpha); PA(10:0/PGF2alpha); PA(10:0/PGJ2); PA(10:0/TXB2); PA(12:0/18:1(12Z)-2OH(9,10)); PA(12:0/18:1(12Z)-O(9S,10R)); PA(12:0/18:1(9Z)-O(12,13)); PA(12:0/18:2(10E,12Z)+=O(9)); PA(12:0/18:2(9Z,11E)+=O(13)); PA(12:0/18:3(10,12,15)-OH(9)); PA(12:0/18:3(9,11,15)-OH(13)); PA(12:0/20:3(5Z,8Z,11Z)-O(14R,15S)); PA(12:0/20:3(5Z,8Z,14Z)-O(11S,12R)); PA(12:0/20:3(6,8,11)-OH(5)); PA(12:0/20:3(8Z,11Z,14Z)-2OH(5,6)); PA(12:0/20:3(8Z,11Z,14Z)-O(5,6)); PA(12:0/20:4(5E,8Z,12Z,14Z)-OH(11R)); PA(12:0/20:4(5Z,7E,11Z,14Z)-OH(9)); PA(12:0/20:4(5Z,8Z,10E,14Z)-OH(12S)); PA(12:0/20:4(5Z,8Z,11Z,13E)+=O(15)); PA(12:0/20:4(5Z,8Z,11Z,13E)-OH(15S)); PA(12:0/20:4(5Z,8Z,11Z,14Z)-OH(16R)); PA(12:0/20:4(5Z,8Z,11Z,14Z)-OH(17)); PA(12:0/20:4(5Z,8Z,11Z,14Z)-OH(18R)); PA(12:0/20:4(5Z,8Z,11Z,14Z)-OH(19S)); PA(12:0/20:4(5Z,8Z,11Z,14Z)-OH(20)); PA(12:0/20:4(6E,8Z,11Z,13E)-2OH(5S,15S)); PA(12:0/20:4(6E,8Z,11Z,14Z)+=O(5)); PA(12:0/20:4(6E,8Z,11Z,14Z)-OH(5S)); PA(12:0/20:4(6Z,8E,10E,14Z)-2OH(5S,12R)); PA(12:0/20:4(7E,9E,11Z,13E)-3OH(5S,6R,15S)); PA(12:0/20:4(8Z,11Z,14Z,17Z)-2OH(5S,6R)); PA(12:0/20:5(5Z,8Z,10E,14Z,17Z)-OH(12)); PA(12:0/20:5(5Z,8Z,11Z,14Z,16E)-OH(18)); PA(12:0/20:5(5Z,8Z,11Z,14Z,16E)-OH(18R)); PA(12:0/20:5(6E,8Z,11Z,14Z,17Z)-OH(5)); PA(12:0/20:5(7Z,9Z,11E,13E,17Z)-3OH(5,6,15)); PA(12:0/22:5(4Z,7Z,10Z,13Z,19Z)-O(16,17)); PA(12:0/22:6(4Z,7Z,10Z,12E,16Z,19Z)-OH(14)); PA(12:0/22:6(4Z,7Z,10Z,13E,15E,19Z)-OH(17)); PA(12:0/22:6(4Z,7Z,11E,13Z,15E,19Z)-2OH(10S,17)); PA(12:0/22:6(4Z,8Z,10Z,13Z,16Z,19Z)-OH(7)); PA(12:0/22:6(5Z,7Z,10Z,13Z,16Z,19Z)-OH(4)); PA(12:0/22:6(5Z,8E,10Z,13Z,15E,19Z)-2OH(7S, 17S)); PA(12:0/5-iso PGF2VI); PA(12:0/6 keto-PGF1alpha); PA(12:0/LTE4); PA(12:0/PGD1); PA(12:0/PGD2); PA(12:0/PGE1); PA(12:0/PGE2); PA(12:0/PGF1alpha); PA(12:0/PGF2alpha); PA(12:0/PGJ2); PA(12:0/TXB2); PA(13:0/18:1(12Z)-2OH(9,10)); PA(13:0/18:1(12Z)-O(9S,10R)); PA(13:0/18:1(9Z)-O(12,13)); PA(13:0/18:2(10E,12Z)+=O(9)); PA(13:0/18:2(9Z,11E)+=O(13)); PA(13:0/18:3(10,12,15)-OH(9)); PA(13:0/18:3(9,11,15)-OH(13)); PA(13:0/20:3(5Z,11Z,14Z)-O(8,9)); PA(13:0/20:3(5Z,8Z,11Z)-O(14R,15S)); PA(13:0/20:3(5Z,8Z,14Z)-O(11S,12R)); PA(13:0/20:3(6,8,11)-OH(5)); PA(13:0/20:3(8Z,11Z,14Z)-2OH(5,6)); PA(13:0/20:3(8Z,11Z,14Z)-O(5,6)); PA(13:0/20:4(5E,8Z,12Z,14Z)-OH(11R)); PA(13:0/20:4(5Z,7E,11Z,14Z)-OH(9)); PA(13:0/20:4(5Z,8Z,10E,14Z)-OH(12S)); PA(13:0/20:4(5Z,8Z,11Z,13E)+=O(15)); PA(13:0/20:4(5Z,8Z,11Z,13E)-OH(15S)); PA(13:0/20:4(5Z,8Z,11Z,14Z)-OH(16R)); PA(13:0/20:4(5Z,8Z,11Z,14Z)-OH(17)); PA(13:0/20:4(5Z,8Z,11Z,14Z)-OH(18R)); PA(13:0/20:4(5Z,8Z,11Z,14Z)-OH(19S)); PA(13:0/20:4(5Z,8Z,11Z,14Z)-OH(20)); PA(13:0/20:4(6E,8Z,11Z,13E)-2OH(5S,15S)); PA(13:0/20:4(6E,8Z,11Z,14Z)+=O(5)); PA(13:0/20:4(6E,8Z,11Z,14Z)-OH(5S)); PA(13:0/20:4(6Z,8E,10E,14Z)-2OH(5S,12R)); PA(13:0/20:4(7E,9E,11Z,13E)-3OH(5S,6R,15S)); PA(13:0/20:4(8Z,11Z,14Z,17Z)-2OH(5S,6R)); PA(13:0/20:5(5Z,8Z,10E,14Z,17Z)-OH(12)); PA(13:0/20:5(5Z,8Z,11Z,14Z,16E)-OH(18)); PA(13:0/20:5(5Z,8Z,11Z,14Z,16E)-OH(18R)); PA(13:0/20:5(6E,8Z,11Z,14Z,17Z)-OH(5)); PA(13:0/20:5(7Z,9Z,11E,13E,17Z)-3OH(5,6,15)); PA(13:0/22:5(4Z,7Z,10Z,13Z,19Z)-O(16,17)); PA(13:0/22:6(4Z,7Z,10Z,12E,16Z,19Z)-OH(14)); PA(13:0/22:6(4Z,7Z,10Z,13E,15E,19Z)-OH(17)); PA(13:0/22:6(4Z,7Z,11E,13Z,15E,19Z)-2OH(10S,17)); PA(13:0/22:6(4Z,8Z,10Z,13Z,16Z,19Z)-OH(7)); PA(13:0/22:6(5Z,7Z,10Z,13Z,16Z,19Z)-OH(4)); PA(13:0/22:6(5Z,8E,10Z,13Z,15E,19Z)-2OH(7S, 17S)); PA(13:0/5-iso PGF2VI); PA(13:0/6 keto-PGF1alpha); PA(13:0/LTE4); PA(13:0/PGD1); PA(13:0/PGD2); PA(13:0/PGE1); PA(13:0/PGE2); PA(13:0/PGF1alpha); PA(13:0/PGF2alpha); PA(13:0/PGJ2); PA(13:0/TXB2); PA(14:0/18:1(12Z)-2OH(9,10)); PA(14:0/18:1(12Z)-O(9S,10R)); PA(14:0/18:1(9Z)-O(12,13)); PA(14:0/18:2(10E,12Z)+=O(9)); PA(14:0/18:2(9Z,11E)+=O(13)); PA(14:0/18:2(9Z,12Z)); PA(14:0/18:3(10,12,15)-OH(9)); PA(14:0/18:3(6Z,9Z,12Z)); PA(14:0/18:3(9,11,15)-OH(13)); PA(14:0/18:3(9Z,12Z,15Z)); PA(14:0/18:4(6Z,9Z,12Z,15Z)); PA(14:0/20:0); PA(14:0/20:2(11Z,14Z)); PA(14:0/20:3(5Z,11Z,14Z)-O(8,9)); PA(14:0/20:3(5Z,8Z,11Z)); PA(14:0/20:3(5Z,8Z,11Z)-O(14R,15S)); PA(14:0/20:3(5Z,8Z,14Z)-O(11S,12R)); PA(14:0/20:3(6,8,11)-OH(5)); PA(14:0/20:3(8Z,11Z,14Z)); PA(14:0/20:3(8Z,11Z,14Z)-2OH(5,6)); PA(14:0/20:3(8Z,11Z,14Z)-O(5,6)); PA(14:0/20:4(5E,8Z,12Z,14Z)-OH(11R)); PA(14:0/20:4(5Z,7E,11Z,14Z)-OH(9)); PA(14:0/20:4(5Z,8Z,10E,14Z)-OH(12S)); PA(14:0/20:4(5Z,8Z,11Z,13E)+=O(15)); PA(14:0/20:4(5Z,8Z,11Z,13E)-OH(15S)); PA(14:0/20:4(5Z,8Z,11Z,14Z)); PA(14:0/20:4(5Z,8Z,11Z,14Z)-OH(16R)); PA(14:0/20:4(5Z,8Z,11Z,14Z)-OH(17)); PA(14:0/20:4(5Z,8Z,11Z,14Z)-OH(18R)); PA(14:0/20:4(5Z,8Z,11Z,14Z)-OH(19S)); PA(14:0/20:4(5Z,8Z,11Z,14Z)-OH(20)); PA(14:0/20:4(6E,8Z,11Z,13E)-2OH(5S,15S)); PA(14:0/20:4(6E,8Z,11Z,14Z)+=O(5)); PA(14:0/20:4(6E,8Z,11Z,14Z)-OH(5S)); PA(14:0/20:4(6Z,8E,10E,14Z)-2OH(5S,12R)); PA(14:0/20:4(7E,9E,11Z,13E)-3OH(5S,6R,15S)); PA(14:0/20:4(8Z,11Z,14Z,17Z)); PA(14:0/20:4(8Z,11Z,14Z,17Z)-2OH(5S,6R)); PA(14:0/20:5(5Z,8Z,10E,14Z,17Z)-OH(12))

Protein: 1-phosphatidylinositol 4,5-bisphosphate phosphodiesterase delta-3 (gene PLCD3, UniProt Q8N3E9, HMDBP04457, locus 17q21.31); also called PLC-delta-3, Phosphoinositide phospholipase C-delta-3, Phospholipase C-delta-3 (part 12 of 23)